Nucleotide salvage pathway in Staphylococcus aureus subsp aureus Btn1260
Subsystem of AGORA2 Staphylococcus aureus subsp aureus Btn1260, a genome-scale metabolic model of Staphylococcus aureus subsp aureus Btn1260, version 2.01. It holds 4 reactions and 4 genes.

1. Adenine Phosphoribosyltransferase (ADPT), EC 2.4.2.7, 2.4.2.8
   Adenine + 5-Phospho-alpha-D-ribose 1-diphosphate → AMP + Diphosphate  (cytosol)
   Genes: SDAG_RS12440

2. Guanine Phosphoribosyltransferase (GUAPRT), EC 2.4.2.22, 2.4.2.7, 2.4.2.8
   Guanine + 5-Phospho-alpha-D-ribose 1-diphosphate → GMP + Diphosphate  (cytosol)
   Genes: SDAG_RS06815

3. Hypoxanthine Phosphoribosyltransferase (Hypoxanthine) (HXPRT), EC 2.4.2.8
   Hypoxanthine + 5-Phospho-alpha-D-ribose 1-diphosphate → IMP + Diphosphate  (cytosol)
   Genes: SDAG_RS06815

4. uracil phosphoribosyltransferase (UPPRT), EC 2.4.2.9
   5-Phospho-alpha-D-ribose 1-diphosphate + uracil → Diphosphate + UMP  (cytosol)
   Genes: SDAG_RS09925 and (SDAG_RS14640 or SDAG_RS09925)